# Sulfur Metabolism (Ethanesulfonate) (SMP0418985)

Organism: Escherichia coli (strain UTI89 / UPEC)
Category: Metabolite Pathway / Metabolic
Propagated by homology from SMP0000942

## Summary
The sulfur metabolism pathway starts in three possible ways. The first is the uptake of sulfate through an active transport reaction via a sulfate transport system containing an ATP-binding protein which hydrolyses ATP. Sulfate is converted by the sulfate adenylyltransferase enzymatic complex to adenosine phosphosulfate through the addition of adenine from a molecule of ATP, along with one phosphate group. Adenosine phosphosulfate is further converted to phoaphoadenosine phosphosulfate through an ATP hydrolysis and dehydrogenation reaction by the adenylyl-sulfate kinase. Phoaphoadenosine phosphosulfate is finally dehydrogenated and converted to sulfite by phosphoadenosine phosphosulfate reductase. This reaction requires magnesium, and adenosine 3',5'-diphosphate is the bi-product. A thioredoxin is also oxidized. Sulfite can also be produced from the dehydrogenation of cyanide along with the conversion of thiosulfate to thiocyanate by the thiosulfate sulfurtransferase enzymatic complex. Sulfite next undergoes a series of reactions that lead to the production of pyruvic acid, which is a precursor for pathways such as gluconeogenesis. The first reaction in this series is the conversion of sulfite to hydrogen sulfide through hygrogenation and the deoxygenation of sulfite to form a water molecule. The reaction is catalyzed by the sulfite reductase [NADPH] flavoprotein alpha and beta components. Siroheme, 4Fe-4S, flavin mononucleotide, and FAD function as cofactors or prosthetic groups. Hydrogen sulfide next undergoes dehydrogenation in a reversible reaction to form L-Cysteine and acetic acid, via the cysteine synthase complex and the coenzyme pyridoxal 5'-phosphate. L-Cysteine is dehydrogenated and converted to 2-aminoacrylic acid (a bronsted acid) and hydrogen sulfide(which may be reused) by a larger enzymatic complex composed of cysteine synthase A/B, protein malY, cystathionine-β-lyase, and tryptophanase, along with the coenzyme pyridoxal 5'-phosphate. 2-aminoacrylic acid isomerizes to 2-iminopropanoate, which along with a water molecule and a hydrogen ion is lastly converted to pyruvic acid and ammonium in a spontaneous fashion. The second possible initial starting point for sulfur metabolism is the import of taurine(an alternate sulfur source) into the cytoplasm via the taurine ABC transporter complex. Taurine, oxoglutaric acid, and oxygen are converted to sulfite by the alpha-ketoglutarate-dependent taurine dioxygenase. Carbon dioxide, succinic acid, and aminoacetaldehyde are bi-products of this reaction. Sulfite next enters pyruvic acid synthesis as already described. The third variant of sulfur metabolism starts with the import of an alkyl sulfate, in this case 1-butanesulfonate, into the cytoplasm via an aliphatic sulfonate ABC transporter complex which hydrolyses ATP. 1-butanesulfonate is dehydrogenated and along with oxygen is converted to sulfite and betaine aldehyde by the FMNH2-dependent alkanesulfonate monooxygenase enzyme. Water and flavin mononucleotide(which is used in a subsequent reaction as a prosthetic group) are also produced. Sulfite is next converted to pyruvic acid by the process already described.

## References
PMID 1856179, PMID 9097039, PMID 9278503, PMID 3513164, PMID 16738553